One subsystem of allOutput (diCenzo-GC/S_meliloti_pSymA_swapping), a genome-scale metabolic model of an organism or community that the file does not name: 18 reactions and 8 genes.
The model file names no subsystems; reactions are grouped by the subsystem or pathway that their identifiers have in BiGG, VMH, KEGG or MetaCyc, so a group may be only a fragment of its pathway.

reaction | equation | compartment | EC | gene rule | PMID
sedoheptulose 7-phosphate isomerase | Sedoheptulose7-phosphate -> D-Glycero-D-manno-heptose7-phosphate | cytosol | 5.3.1.28 | unknown gene | -
D-glycero-D-manno-heptose 7-phosphate kinase | ATP + D-Glycero-D-manno-heptose7-phosphate -> ADP + D-Glycero-D-manno-heptose1-7-bisphosphate | cytosol | 2.7.1.167 | unknown gene | -
D-glycero-D-manno-heptose 1,7-bisphosphate phosphatase | H2O + D-Glycero-D-manno-heptose1-7-bisphosphate -> H+ + Phosphate + D-Glycero-D-manno-heptose1-phosphate | cytosol | 3.1.3.82 | unknown gene | -
D-glycero-D-manno-hepose 1-phosphate adenyltransferase | ATP + D-Glycero-D-manno-heptose1-phosphate -> PPi + ADP-D-glycero-D-manno-heptose | cytosol | 2.7.7.70 | unknown gene | -
ADP-D-glycero-D-manno-heptose 6-epimerase | ADP-D-glycero-D-manno-heptose -> ADP-L-glycero-D-manno-heptose | cytosol | 5.1.3.20 | unknown gene | -
2-Dehydro-3-deoxy-D-octonate-8-phosphate | H2O + Phosphoenolpyruvate + D-Arabinose5-phosphate -> H+ + Phosphate + 3-Deoxy-D-manno-octulosonate8-phosphate | cytosol | 2.5.1.55, 4.1.2.16 | Annotated_BL225C.CDS.8211 | -
3-Deoxy-D-manno-octulosonate-8-phosphate 8-phosphohydrolase | H2O + 3-Deoxy-D-manno-octulosonate8-phosphate -> H+ + Phosphate + KDO | cytosol | 3.1.3.45 | unknown gene | -
CTP:3-deoxy-D-manno-octulosonate cytidylyltransferase | KDO + CTP -> PPi + CMP-KDO | cytosol | 2.7.7.38 | Annotated_BL225C.CDS.10464 | -
3-deoxy-D-manno-octulosonic acid transferase | CMP-KDO + Lipid IV(A) -> CMP + KDO-lipid IV(A) | cytosol | 2.4.99.12 | unknown gene | -
3-deoxy-D-manno-octulosonic acid transferase | CMP-KDO + KDO-lipid IV(A) -> CMP + kdo2-lipid iva | cytosol | 2.4.99.13 | unknown gene | -
Endotoxin Synthesis (lauroyl transferase) | kdo2-lipid iva + Dodecanoyl-ACP -> Lauroyl-KDO2-lipid IV(A) + ACP | cytosol | 2.3.1.-, 2.3.1.241 | Annotated_BL225C.CDS.8882 | -
Endotoxin Synthesis (myristoyl transferase) | Lauroyl-KDO2-lipid IV(A) + Myristoyl-ACP -> ACP + kdo2-lipid a | cytosol | 2.3.1.- | unknown gene | -
3 Hydroxytetradecanoly acyl carrier protein UDP N acetyl | HMA + UDP-N-acetylglucosamine -> ACP + UDP-3-O-(beta-hydroxymyristoyl)-N-acetylglucosamine | cytosol | 2.3.1.129 | Annotated_BL225C.CDS.8277 | -
UDP-3-O-acetylglucosamine deacetylase | H2O + UDP-3-O-(beta-hydroxymyristoyl)-N-acetylglucosamine <-> Acetate + UDP-3-O-(beta-hydroxymyristoyl)-D-glucosamine | cytosol | 3.5.1.108 | Annotated_BL225C.CDS.9121 | -
UDP-3-O-(3-hydroxymyristoyl)glucosamine acyltransferase | HMA + UDP-3-O-(beta-hydroxymyristoyl)-D-glucosamine -> H+ + UDP-2,3-bis(3-hydroxytetradecanoyl)glucosamine + ACP | cytosol | 2.3.1.191 | Annotated_BL225C.CDS.8275 | -
UDP-2,3-bis(3-hydroxytetradecanoyl)glucosamine diphosphatase | H2O + UDP-2,3-bis(3-hydroxytetradecanoyl)glucosamine -> UMP + Lipid X | cytosol | 3.6.1.54 | unknown gene | -
UDP-2,3-bis(3-hydroxytetradecanoyl)-beta-D-glucosamine:2,3-bis-(3- | UDP-2,3-bis(3-hydroxytetradecanoyl)glucosamine + Lipid X <-> UDP + Lipid A disaccharide | cytosol | 2.4.1.182 | Annotated_BL225C.CDS.8279 | -
ATP:2,3,2',3'-tetrakis(3-hydroxytetradecanoyl)-D-glucosaminyl-beta- | ATP + Lipid A disaccharide <-> ADP + Lipid IV(A) | cytosol | 2.7.1.130 | Annotated_BL225C.CDS.7569 | -

Subsystem: Lipopolysaccharide biosynthesis